A KEGG organism pathway
Organism: Chlamydia trachomatis E/Bour (Prokaryotes > Bacteria > Chlamydiota > Chlamydia)
Projected from a reference pathway through KEGG orthologs, so not all of it need apply to this organism.

[Genes]
* BOUR_00477: ssDNA exonuclease RecJ [K07462; EC 3.1.-.-]
* BOUR_00047: single-stranded DNA-binding protein [K03111]
* BOUR_00078: recombination protein F [K03629]
* BOUR_00502: DNA repair protein RecO [K03584]
* BOUR_00252: recombination protein RecR [K06187]
* BOUR_00692: recombinase A [K03553]
* BOUR_00536: Holliday junction DNA helicase RuvA [K03550]
* BOUR_00043: Holliday junction DNA helicase RuvB [K03551; EC 5.6.2.4]
* BOUR_00537: Holliday junction resolvase [K01159; EC 3.1.21.10]
* BOUR_00681: exonuclease V subunit beta [K03582; EC 3.1.11.5]
* BOUR_00682: Exonuclease V gamma subunit [K03583; EC 3.1.11.5]
* BOUR_00035: exonuclease V subunit alpha [K03581; EC 3.1.11.5]
* BOUR_00694: exonuclease V subunit alpha [K03581; EC 3.1.11.5]
* BOUR_00582: DNA polymerase III subunit alpha [K02337; EC 2.7.7.7]
* BOUR_00079: DNA polymerase III subunit beta [K02338; EC 2.7.7.7]
* BOUR_00195: DNA polymerase III subunit delta' [K02343; EC 2.7.7.7]
* BOUR_00353: DNA polymerase III subunits gamma and tau [K02343; EC 2.7.7.7]
* BOUR_00050: hypothetical protein [K02340; EC 2.7.7.7]
* BOUR_00572: DNA polymerase III subunit epsilon [K02342; EC 2.7.7.7]
* BOUR_00273: DNA polymerase III subunit epsilon [K02342; EC 2.7.7.7]
* BOUR_00835: primosome assembly protein PriA [K04066; EC 5.6.2.4]

This pathway is Homologous recombination - Chlamydia trachomatis E/Bour.
KEGG pathway ctrb03440
Class: Genetic Information Processing > Replication and repair
